One subsystem of Path2Models BMID000000140571, a genome-scale metabolic model of Runella slithyformis (strain ATCC 29530 / DSM 19594 / LMG 11500 / NCIMB 11436 / LSU 4): 7 reactions and 4 genes.
The model assigns no subsystems; reactions are grouped by the KEGG pathway of their KEGG reaction, so a group may be only a fragment of its pathway. Arrows are two-way because the pipeline did not curate directions.

- H2O + an oxidized flavoprotein + estrone + formate <=> a reduced flavoprotein + 3,17-dioxoandrost-4-en-19-al + dioxygen in the intracellular. 19-oxoandrostenedione,reduced-flavoprotein:oxygen oxidoreductase (aromatizing, formate-forming) (EC 1.14.14.1), encoded by MetaCyc_GHKZ_723_MONOMER.
- H2O + an oxidized flavoprotein + 17beta-estradiol + formate <=> a reduced flavoprotein + 19-oxo-testosterone + dioxygen in the intracellular. 19-oxotestosterone,reduced-flavoprotein:oxygen oxidoreductase (aromatizing, formate-forming) (EC 1.14.14.1), encoded by MetaCyc_GHKZ_723_MONOMER.
- 2 H2O + an oxidized flavoprotein + 3,17-dioxoandrost-4-en-19-al <=> a reduced flavoprotein + dioxygen + 19-hydroxyandrost-4-ene-3,17-dione in the intracellular. 19-hydroxyandrostenedione,reduced-flavoprotein:oxygen 19-oxidoreductase (EC 1.14.14.1), encoded by MetaCyc_GHKZ_723_MONOMER.
- 2 H2O + an oxidized flavoprotein + 19-oxo-testosterone <=> a reduced flavoprotein + 19-hydroxytestosterone + dioxygen in the intracellular. 19-hydroxytestosterone,reduced-flavoprotein:oxygen 19-oxidoreductase (EC 1.14.14.1), encoded by MetaCyc_GHKZ_723_MONOMER.
- H2O + an oxidized flavoprotein + 19-hydroxyandrost-4-ene-3,17-dione <=> a reduced flavoprotein + androstenedione + dioxygen in the intracellular. androstenedione,reduced-flavoprotein:oxygen 19-oxidoreductase (EC 1.14.14.1), encoded by MetaCyc_GHKZ_723_MONOMER.
- H2O + an oxidized flavoprotein + 19-hydroxytestosterone <=> a reduced flavoprotein + testosterone + dioxygen in the intracellular. testosterone,reduced-flavoprotein:oxygen 19-oxidoreductase (EC 1.14.14.1), encoded by MetaCyc_GHKZ_723_MONOMER.
- H(+) + estrone + NADPH <=> 17beta-estradiol + NADP(+) in the intracellular. Estradiol-17beta:NADP+ 17-oxidoreductase (EC 1.1.1.51, 1.1.1.62), encoded by MetaCyc_GHKZ_2623_MONOMER or MetaCyc_GHKZ_2787_MONOMER or MetaCyc_GHKZ_2834_MONOMER.

Subsystem: Steroid hormone biosynthesis